Rhodosporidium toruloides-GEM_v1.3.0 (ranaabarghout/kinGEMs): Ascorbate and aldarate metabolism
Organism: Rhodotorula toruloides NP11
3 reactions and 2 genes.
The model file names no subsystems; reactions are grouped by the subsystem or pathway that their identifiers have in BiGG, VMH, KEGG or MetaCyc, so a group may be only a fragment of its pathway.

- 2 glutathione + dehydroascorbate → glutathione disulfide + ascorbate in the cytoplasm. glutathione:dehydroascorbate oxidoreductase (EC 1.8.5.1, 2.5.1.18), encoded by RHTO_00710. Rhea 24424; KEGG R01108; MetaNetX MNXR138490;MNXR139025. Included by getModelFromHomology
- 2 glutathione + dehydroascorbate → glutathione disulfide + ascorbate in the peroxisome. Glutathione S-transferase omega-like 2 (EC 2.5.1.18) (Extracellular mutant protein 4) (Glutathione-dependent dehydroascorbate reductase) (EC 1.8.5.1), encoded by RHTO_00710. Rhea 24424; KEGG R01108; MetaNetX MNXR138490;MNXR139025. Included by getModelFromHomology
- 2 H2O + NAD + D-Glucuronolactone → 3 H+ + NADH + D-Glucarate in the cytoplasm. D-Glucuronolactone:NAD+ oxidoreductase (EC 1.2.1.3), encoded by RHTO0S_21e01882g. Rhea 30883; KEGG R02957; MetaNetX MNXR95753. Included by getModelFromHomology

Genes: RHTO_00710, RHTO0S_21e01882g